panAtopobium_vaginae (korem-lab/pymgpipe): Valine, leucine, and isoleucine metabolism
Organism: an organism or community that the file does not name
5 reactions.

- 2-Oxoglutarate + L-isoleucine <-> 3-methyl-2-oxopentanoate + L-glutamate in the cytosol. Isoleucine Transaminase (EC 2.6.1.42), no gene assigned.
- 3-methyl-2-oxopentanoate + CoA + NAD+ -> 2-methylbutanoyl-CoA(4-) + CO2 + NADH in the cytosol. 2-oxoisovalerate dehydrogenase (acylating; 3-methyl-2-oxopentanoate) (EC 1.2.1, 1.2.1.25), no gene assigned.
- 2-Oxoglutarate + L-leucine <-> 4-methyl-2-oxopentanoate + L-glutamate in the cytosol. Leucine Transaminase (EC 2.6.1.42, 2.6.1.6, 2.6.1.67), no gene assigned.
- 4-methyl-2-oxopentanoate + CoA + NAD+ <-> CO2 + Isovaleryl-CoA + NADH in the cytosol. 2-oxoisovalerate dehydrogenase (acylating; 4-methyl-2-oxopentaoate) (EC 1.2.1, 1.2.1.25), no gene assigned.
- 2-Oxoglutarate + L-valine <-> 3-methyl-2-oxobutanoate + L-glutamate in the cytosol. Valine Transaminase (EC 2.6.1.42, 2.6.1.6), no gene assigned.